One subsystem of Escherichia_6 (cgj-tang/MAMBO_MCMC_run), a genome-scale metabolic model of an organism or community that the file does not name: 211 reactions and 305 genes (part 1 of 2).
The model file names no subsystems; reactions are grouped by the subsystem or pathway that their identifiers have in BiGG, VMH, KEGG or MetaCyc, so a group may be only a fragment of its pathway.

1. L-asparate transport via proton symport (3 H)
   L-Aspartate [extracellular_0] + 3 H+ [extracellular_0] ⇌ L-Aspartate [cytosol_0] + 3 H+ [cytosol_0]
   Genes: (kb|g.3205.peg.1415) and (kb|g.3205.peg.388)

2. Aspartate-H+ symport
   L-Aspartate [extracellular_0] + H+ [extracellular_0] ⇌ L-Aspartate [cytosol_0] + H+ [cytosol_0]
   Genes: unknown gene and (kb|g.3205.peg.2741)

3. glucarate transport in via proton symport, EC 2.A.3.1.-
   H+ [extracellular_0] + D-Glucarate [extracellular_0] ⇌ H+ [cytosol_0] + D-Glucarate [cytosol_0]
   Genes: (kb|g.3205.peg.2315) or (kb|g.3205.peg.4516)

4. Dipeptide transport via ABC system (met-ala), EC 3.A.1.5.-
   H2O [cytosol_0] + ATP [cytosol_0] + met-L-ala-L [extracellular_0] → ADP [cytosol_0] + Phosphate [cytosol_0] + H+ [cytosol_0] + met-L-ala-L [cytosol_0]
   Genes: ((kb|g.3205.peg.3989) or (kb|g.3205.peg.3400) or (kb|g.3205.peg.4357)) or (kb|g.3205.peg.4387) or ((kb|g.3205.peg.4219) or (kb|g.3205.peg.858) or (kb|g.3205.peg.3132)) or (kb|g.3205.peg.4254) or ((kb|g.3205.peg.4004) or (kb|g.3205.peg.2972))

5. L-Valine-ABC transport, EC 3.6.3.22
   H2O [cytosol_0] + ATP [cytosol_0] + L-Valine [extracellular_0] → ADP [cytosol_0] + Phosphate [cytosol_0] + H+ [cytosol_0] + L-Valine [cytosol_0]
   Genes: (kb|g.3205.peg.3171) or (kb|g.3205.peg.3515) or (kb|g.3205.peg.3131) or (kb|g.3205.peg.3322) or (kb|g.3205.peg.3376)

6. L-valine transport in via proton symport
   H+ [extracellular_0] + L-Valine [extracellular_0] ⇌ H+ [cytosol_0] + L-Valine [cytosol_0]
   Genes: kb|g.3205.peg.871

7. Dipeptide transport via ABC system (ala-leu), EC 3.6.3.23, 3.A.1.5.-
   H2O [cytosol_0] + ATP [cytosol_0] + Ala-Leu [extracellular_0] → ADP [cytosol_0] + Phosphate [cytosol_0] + H+ [cytosol_0] + Ala-Leu [cytosol_0]
   Genes: ((kb|g.3205.peg.3989) or (kb|g.3205.peg.3400) or (kb|g.3205.peg.4357)) or (kb|g.3205.peg.4387) or ((kb|g.3205.peg.4219) or (kb|g.3205.peg.858) or (kb|g.3205.peg.3132)) or (kb|g.3205.peg.4254) or ((kb|g.3205.peg.4004) or (kb|g.3205.peg.2972))

8. Deoxyribose transport via ABC system, EC 3.6.3.17
   H2O [cytosol_0] + ATP [cytosol_0] + Thyminose [extracellular_0] → ADP [cytosol_0] + Phosphate [cytosol_0] + H+ [cytosol_0] + Thyminose [cytosol_0]
   Genes: (kb|g.3205.peg.3575) and (kb|g.3205.peg.3706) and (kb|g.3205.peg.3470) and (kb|g.3205.peg.3634)

9. Gly-Cys ABC transporters, EC 3.A.1.5.-
   H2O [cytosol_0] + ATP [cytosol_0] + Gly-Cys [extracellular_0] → ADP [cytosol_0] + Phosphate [cytosol_0] + Gly-Cys [cytosol_0]
   Genes: ((kb|g.3205.peg.3989) or (kb|g.3205.peg.3400) or (kb|g.3205.peg.4357)) or (kb|g.3205.peg.4387) or ((kb|g.3205.peg.4219) or (kb|g.3205.peg.858) or (kb|g.3205.peg.3132)) or (kb|g.3205.peg.4254) or ((kb|g.3205.peg.4004) or (kb|g.3205.peg.2972))

10. NAD(P) transhydrogenase, EC 1.6.1.1
   NADH [cytosol_0] + NADP [cytosol_0] + 2 H+ [extracellular_0] ⇌ NAD [cytosol_0] + NADPH [cytosol_0] + 2 H+ [cytosol_0]
   Genes: ((kb|g.3205.peg.3067) and (kb|g.3205.peg.3538)) or (kb|g.3205.peg.135)

11. L-methionine R-oxide transport via ABC system
   H2O [cytosol_0] + ATP [cytosol_0] + L-methionine R-oxide [extracellular_0] → ADP [cytosol_0] + Phosphate [cytosol_0] + H+ [cytosol_0] + L-methionine R-oxide [cytosol_0]
   Genes: ((kb|g.3205.peg.2239) or (kb|g.3205.peg.2802)) and (kb|g.3205.peg.2871) and unknown gene

12. choline transport via proton symport
   H+ [extracellular_0] + Choline [extracellular_0] ⇌ H+ [cytosol_0] + Choline [cytosol_0]
   Genes: kb|g.3205.peg.3257

13. GLUt4i
   L-Glutamate [extracellular_0] + Na+ [extracellular_0] ⇌ L-Glutamate [cytosol_0] + Na+ [cytosol_0]
   Genes: kb|g.3205.peg.2350

14. GLUt2
   L-Glutamate [extracellular_0] + H+ [extracellular_0] ⇌ L-Glutamate [cytosol_0] + H+ [cytosol_0]
   Genes: kb|g.3205.peg.2741

15. 4-aminobutyrate/glutamate antiport
   L-Glutamate [extracellular_0] + GABA [cytosol_0] ⇌ L-Glutamate [cytosol_0] + GABA [extracellular_0]
   Genes: kb|g.3205.peg.3764

16. 4-aminobutyrate transport in via proton symport
   H+ [extracellular_0] + GABA [extracellular_0] ⇌ H+ [cytosol_0] + GABA [cytosol_0]
   Genes: kb|g.3205.peg.1781

17. L-rhamnose transport via proton symport
   H+ [extracellular_0] + L-Rhamnose [extracellular_0] ⇌ H+ [cytosol_0] + L-Rhamnose [cytosol_0]
   Genes: kb|g.3205.peg.4273

18. Vitamin ABC transport
   H2O [cytosol_0] + ATP [cytosol_0] + Vitamin B12 [extracellular_0] → ADP [cytosol_0] + Phosphate [cytosol_0] + H+ [cytosol_0] + Vitamin B12 [cytosol_0]
   Genes: (kb|g.3205.peg.3585) and (kb|g.3205.peg.3828) and (kb|g.3205.peg.2082)

19. INSt2r
   H+ [extracellular_0] + Inosine [extracellular_0] ⇌ H+ [cytosol_0] + Inosine [cytosol_0]
   Genes: (kb|g.3205.peg.338) or (kb|g.3205.peg.496)

20. methanesulfonate transport via ABC system
   H2O [cytosol_0] + ATP [cytosol_0] + methanesulfonate [extracellular_0] → ADP [cytosol_0] + Phosphate [cytosol_0] + H+ [cytosol_0] + methanesulfonate [cytosol_0]
   Genes: (kb|g.3205.peg.2640) and (kb|g.3205.peg.2064) and (kb|g.3205.peg.2401)

21. Orthophosphate-ABC transport, EC 3.6.3.27, 3.A.1.7.-, 7.3.2.1
   H2O [cytosol_0] + ATP [cytosol_0] + Phosphate [extracellular_0] ⇌ ADP [cytosol_0] + 2 Phosphate [cytosol_0] + H+ [cytosol_0]
   Genes: (kb|g.3205.peg.3625) and (kb|g.3205.peg.3997) and (kb|g.3205.peg.3958) and (kb|g.3205.peg.3643)

22. betaine (glycine betaine) transport in/out via proton symport, EC 2.A.1.6.-
   H+ [extracellular_0] + BET [extracellular_0] ⇌ H+ [cytosol_0] + BET [cytosol_0]
   Genes: kb|g.3205.peg.3257

23. Gly-Try ABC transporters, EC 3.A.1.5.-
   H2O [cytosol_0] + ATP [cytosol_0] + Gly-Tyr [extracellular_0] → ADP [cytosol_0] + Phosphate [cytosol_0] + Gly-Tyr [cytosol_0]
   Genes: ((kb|g.3205.peg.3989) or (kb|g.3205.peg.3400) or (kb|g.3205.peg.4357)) or (kb|g.3205.peg.4387) or ((kb|g.3205.peg.4219) or (kb|g.3205.peg.858) or (kb|g.3205.peg.3132)) or (kb|g.3205.peg.4254) or ((kb|g.3205.peg.4004) or (kb|g.3205.peg.2972))

24. Sulfate-ABC transport, EC 3.6.3.25
   H2O [cytosol_0] + ATP [cytosol_0] + Sulfate [extracellular_0] → ADP [cytosol_0] + Phosphate [cytosol_0] + Sulfate [cytosol_0] + H+ [cytosol_0]
   Genes: ((kb|g.3205.peg.4389) and (kb|g.3205.peg.4685) and (kb|g.3205.peg.4780) and (kb|g.3205.peg.4569)) or (kb|g.3205.peg.4202)

25. sulfate transport in via proton symport, EC 2.A.53.-.-
   Sulfate [extracellular_0] + H+ [extracellular_0] ⇌ Sulfate [cytosol_0] + H+ [cytosol_0]
   Genes: unknown gene

26. NADH dehydrogenase (ubiquinone-8 & 3.5 protons), EC 1.6.5.3
   NADH [cytosol_0] + 4.5 H+ [cytosol_0] + Ubiquinone-8 [cytosol_0] ⇌ NAD [cytosol_0] + 3.5 H+ [extracellular_0] + Ubiquinol-8 [cytosol_0]
   Genes: (kb|g.3205.peg.1891) and (kb|g.3205.peg.1061) and (kb|g.3205.peg.1857) and (kb|g.3205.peg.1728) and (kb|g.3205.peg.1961) and (kb|g.3205.peg.1495) and (kb|g.3205.peg.1548) and (kb|g.3205.peg.1375) and (kb|g.3205.peg.1135) and (kb|g.3205.peg.1756) and unknown gene and (kb|g.3205.peg.1629) and (kb|g.3205.peg.1882) and (kb|g.3205.peg.1629)

27. fumarate transport in/out via proton symport, EC 2.A.56.-.-
   H+ [extracellular_0] + Fumarate [extracellular_0] ⇌ H+ [cytosol_0] + Fumarate [cytosol_0]
   Genes: (kb|g.3205.peg.3654) or (kb|g.3205.peg.3780)

28. Spermidine-ABC transport, EC 3.6.3.31
   H2O [cytosol_0] + ATP [cytosol_0] + Spermidine [extracellular_0] → ADP [cytosol_0] + Phosphate [cytosol_0] + H+ [cytosol_0] + Spermidine [cytosol_0]
   Genes: (kb|g.3205.peg.4694) and ((kb|g.3205.peg.1035) or (kb|g.3205.peg.46)) and (kb|g.3205.peg.4467) and ((kb|g.3205.peg.1862) or (kb|g.3205.peg.701)) and ((kb|g.3205.peg.849) or (kb|g.3205.peg.1831)) and ((kb|g.3205.peg.191) or (kb|g.3205.peg.1562)) and (kb|g.3205.peg.4529)

29. Galactitol transport via PEP:Pyr PTS
   Phosphoenolpyruvate [cytosol_0] + Dulcose [extracellular_0] ⇌ Pyruvate [cytosol_0] + Galactitol 1-phosphate [cytosol_0]
   Genes: (kb|g.3205.peg.626) and (kb|g.3205.peg.4949) and ((kb|g.3205.peg.100) or (kb|g.3205.peg.4704) or (kb|g.3205.peg.378)) and (kb|g.3205.peg.501) and (kb|g.3205.peg.456)

30. Glucose-phosphotransferase (PTS) system
   D-Glucose [extracellular_0] + Phosphoenolpyruvate [cytosol_0] ⇌ Pyruvate [cytosol_0] + D-glucose-6-phosphate [cytosol_0]
   Genes: ((kb|g.3205.peg.1004) and (kb|g.3205.peg.4949) and (kb|g.3205.peg.1004) and ((kb|g.3205.peg.100) or (kb|g.3205.peg.4704) or (kb|g.3205.peg.378)) and (kb|g.3205.peg.4640)) or (((kb|g.3205.peg.975) or (kb|g.3205.peg.418) or (kb|g.3205.peg.2957)) and ((kb|g.3205.peg.975) or (kb|g.3205.peg.418) or (kb|g.3205.peg.2957))) or ((kb|g.3205.peg.1004) and (kb|g.3205.peg.1004) and (kb|g.3205.peg.4640))

31. D-fructose transport via PEP:Pyr PTS
   Phosphoenolpyruvate [cytosol_0] + D-Fructose [extracellular_0] ⇌ Pyruvate [cytosol_0] + D-fructose-1-phosphate [cytosol_0]
   Genes: (kb|g.3205.peg.4949) and ((kb|g.3205.peg.100) or (kb|g.3205.peg.4704) or (kb|g.3205.peg.378)) and ((kb|g.3205.peg.2528) or (kb|g.3205.peg.140) or (kb|g.3205.peg.1321)) and ((kb|g.3205.peg.2528) or (kb|g.3205.peg.1321)) and ((kb|g.3205.peg.1335) or (kb|g.3205.peg.2363))

32. salicin transport via PEP:Pyr PTS
   Phosphoenolpyruvate [cytosol_0] + Salicin [extracellular_0] ⇌ Pyruvate [cytosol_0] + Salicin-6P [cytosol_0]
   Genes: (kb|g.3205.peg.4949) and (kb|g.3205.peg.3015) and ((kb|g.3205.peg.100) or (kb|g.3205.peg.4704) or (kb|g.3205.peg.378)) and (kb|g.3205.peg.3015) and (kb|g.3205.peg.3015)

33. mannitol transport via PEP:Pyr PTS
   Phosphoenolpyruvate [cytosol_0] + D-Mannitol [extracellular_0] ⇌ Pyruvate [cytosol_0] + D-mannitol-1-phosphate [cytosol_0]
   Genes: (kb|g.3205.peg.4949) and (kb|g.3205.peg.286) and ((kb|g.3205.peg.100) or (kb|g.3205.peg.4704) or (kb|g.3205.peg.378)) and (kb|g.3205.peg.286) and (kb|g.3205.peg.286)

34. D-sorbitol transport via PEP:Pyr PTS
   Phosphoenolpyruvate [cytosol_0] + Sorbitol [extracellular_0] ⇌ Pyruvate [cytosol_0] + Sorbitol 6-phosphate [cytosol_0]
   Genes: (kb|g.3205.peg.4949) and ((kb|g.3205.peg.100) or (kb|g.3205.peg.4704) or (kb|g.3205.peg.378)) and (kb|g.3205.peg.4067) and (kb|g.3205.peg.4171) and (kb|g.3205.peg.4846)

35. D-glucosamine transport via PEP:Pyr PTS
   Phosphoenolpyruvate [cytosol_0] + GLUM [extracellular_0] ⇌ Pyruvate [cytosol_0] + D-Glucosamine phosphate [cytosol_0]
   Genes: (kb|g.3205.peg.4949) and ((kb|g.3205.peg.100) or (kb|g.3205.peg.4704) or (kb|g.3205.peg.378))

36. N-Acetyl-D-glucosamine transport via PEP:Pyr PTS
   Phosphoenolpyruvate [cytosol_0] + N-Acetyl-D-glucosamine [extracellular_0] ⇌ Pyruvate [cytosol_0] + N-Acetyl-D-glucosamine 6-phosphate [cytosol_0]
   Genes: (kb|g.3205.peg.3703) and (kb|g.3205.peg.4949) and ((kb|g.3205.peg.100) or (kb|g.3205.peg.4704) or (kb|g.3205.peg.378)) and (kb|g.3205.peg.3703)

37. trehalose transport via PEP:Pyr PTS
   Phosphoenolpyruvate [cytosol_0] + TRHL [extracellular_0] ⇌ Pyruvate [cytosol_0] + Trehalose 6-phosphate [cytosol_0]
   Genes: (kb|g.3205.peg.4949) and (kb|g.3205.peg.2331) and ((kb|g.3205.peg.100) or (kb|g.3205.peg.4704) or (kb|g.3205.peg.378)) and (kb|g.3205.peg.2331)

38. D-mannose transport via PEP:Pyr PTS
   Phosphoenolpyruvate [cytosol_0] + D-Mannose [extracellular_0] ⇌ Pyruvate [cytosol_0] + D-mannose-6-phosphate [cytosol_0]
   Genes: (kb|g.3205.peg.3908) or ((kb|g.3205.peg.4949) and (kb|g.3205.peg.3607) and ((kb|g.3205.peg.100) or (kb|g.3205.peg.4704) or (kb|g.3205.peg.378)) and (kb|g.3205.peg.3794) and (kb|g.3205.peg.3607))

39. sucrose transport via PEP:Pyr PTS
   Phosphoenolpyruvate [cytosol_0] + Sucrose [extracellular_0] ⇌ Pyruvate [cytosol_0] + 6-Phosphosucrose [cytosol_0]
   Genes: (kb|g.3205.peg.4949) and ((kb|g.3205.peg.100) or (kb|g.3205.peg.4704) or (kb|g.3205.peg.378)) and (kb|g.3205.peg.4324) and (kb|g.3205.peg.4324)

40. maltose transport via PEP:Pyr PTS
   Phosphoenolpyruvate [cytosol_0] + Maltose [extracellular_0] ⇌ Pyruvate [cytosol_0] + maltose-6-phosphate [cytosol_0]
   Genes: ((kb|g.3205.peg.3523) or (kb|g.3205.peg.1582) or (kb|g.3205.peg.3143) or (kb|g.3205.peg.1556)) or ((kb|g.3205.peg.4949) and ((kb|g.3205.peg.100) or (kb|g.3205.peg.4704) or (kb|g.3205.peg.378)) and ((kb|g.3205.peg.975) or (kb|g.3205.peg.418) or (kb|g.3205.peg.2957)) and ((kb|g.3205.peg.975) or (kb|g.3205.peg.418) or (kb|g.3205.peg.2957)))

41. arbutin transport via PEP:Pyr PTS
   Phosphoenolpyruvate [cytosol_0] + Ursin [extracellular_0] ⇌ Pyruvate [cytosol_0] + Arbutin-6P [cytosol_0]
   Genes: (kb|g.3205.peg.4949) and (kb|g.3205.peg.3015) and ((kb|g.3205.peg.100) or (kb|g.3205.peg.4704) or (kb|g.3205.peg.378)) and (kb|g.3205.peg.3015) and (kb|g.3205.peg.3015)

42. Mannose-6-phosphate transport via phosphate antiport
   2 Phosphate [cytosol_0] + D-mannose-6-phosphate [extracellular_0] ⇌ 2 Phosphate [extracellular_0] + D-mannose-6-phosphate [cytosol_0]
   Genes: kb|g.3205.peg.2241

43. Glucose-6-phosphate transport via phosphate antiport
   2 Phosphate [cytosol_0] + D-glucose-6-phosphate [extracellular_0] ⇌ 2 Phosphate [extracellular_0] + D-glucose-6-phosphate [cytosol_0]
   Genes: kb|g.3205.peg.2241

44. butanoate transport in via proton symport
   H+ [extracellular_0] + Butyrate [extracellular_0] ⇌ H+ [cytosol_0] + Butyrate [cytosol_0]
   Genes: kb|g.3205.peg.1405

45. sulfoacetate transport via ABC system
   H2O [cytosol_0] + ATP [cytosol_0] + Sulfoacetate [extracellular_0] → ADP [cytosol_0] + Phosphate [cytosol_0] + H+ [cytosol_0] + Sulfoacetate [cytosol_0]
   Genes: (kb|g.3205.peg.2640) and (kb|g.3205.peg.2064) and (kb|g.3205.peg.2401)

46. Guanosine ion-coupled transport
   H+ [extracellular_0] + Guanosine [extracellular_0] ⇌ H+ [cytosol_0] + Guanosine [cytosol_0]
   Genes: kb|g.3205.peg.496

47. EX_pro_L_e
   L-Proline [extracellular_0] ⇌ L-Proline [cytosol_0]
   Genes: kb|g.3205.peg.216

48. Na+:proline symport
   L-Proline [extracellular_0] + Na+ [extracellular_0] ⇌ L-Proline [cytosol_0] + Na+ [cytosol_0]
   Genes: kb|g.3205.peg.2824

49. L-proline transport in via proton symport
   H+ [extracellular_0] + L-Proline [extracellular_0] ⇌ H+ [cytosol_0] + L-Proline [cytosol_0]
   Genes: kb|g.3205.peg.216

50. L-arabinose transport via proton symport
   H+ [extracellular_0] + L-Arabinose [extracellular_0] ⇌ H+ [cytosol_0] + L-Arabinose [cytosol_0]
   Genes: (kb|g.3205.peg.3711) or (kb|g.3205.peg.372)

51. D-serine transport in/out via proton symport, EC 2.A.3.1.-
   H+ [extracellular_0] + D-Serine [extracellular_0] ⇌ H+ [cytosol_0] + D-Serine [cytosol_0]
   Genes: kb|g.3205.peg.2739

52. sn-Glycerol ABC transport, EC 3.6.3.20, 7.6.2.j
   H2O [cytosol_0] + ATP [cytosol_0] + Glycerol-3-phosphate [extracellular_0] → ADP [cytosol_0] + Phosphate [cytosol_0] + H+ [cytosol_0] + Glycerol-3-phosphate [cytosol_0]
   Genes: (kb|g.3205.peg.3514) or (kb|g.3205.peg.3187) or (kb|g.3205.peg.3263) or (kb|g.3205.peg.3398)

53. glycerol-3-phosphate transport in via proton symport
   H+ [extracellular_0] + Glycerol-3-phosphate [extracellular_0] ⇌ H+ [cytosol_0] + Glycerol-3-phosphate [cytosol_0]
   Genes: kb|g.3205.peg.1998

54. L-Histidine-ABC transport, EC 3.6.3.21
   H2O [cytosol_0] + ATP [cytosol_0] + L-Histidine [extracellular_0] → ADP [cytosol_0] + Phosphate [cytosol_0] + H+ [cytosol_0] + L-Histidine [cytosol_0]
   Genes: (kb|g.3205.peg.1800) or (kb|g.3205.peg.1736) or (kb|g.3205.peg.1847) or (kb|g.3205.peg.1616)

55. potassium transport out via proton antiport, EC 2.A.37.-.-
   H+ [extracellular_0] + K+ [cytosol_0] ⇌ H+ [cytosol_0] + K+ [extracellular_0]
   Genes: (kb|g.3205.peg.2859) or (kb|g.3205.peg.976)

56. Dipeptide transport via ABC system (cgly), EC 3.6.3.23, 3.A.1.5.-
   H2O [cytosol_0] + ATP [cytosol_0] + Cys-Gly [extracellular_0] → ADP [cytosol_0] + Phosphate [cytosol_0] + H+ [cytosol_0] + Cys-Gly [cytosol_0]
   Genes: ((kb|g.3205.peg.3989) or (kb|g.3205.peg.3400) or (kb|g.3205.peg.4357)) or (kb|g.3205.peg.4387) or ((kb|g.3205.peg.4219) or (kb|g.3205.peg.858) or (kb|g.3205.peg.3132)) or (kb|g.3205.peg.4254) or ((kb|g.3205.peg.4004) or (kb|g.3205.peg.2972))

57. Dipeptide transport via ABC system (ala-glu), EC 3.A.1.5.-
   H2O [cytosol_0] + ATP [cytosol_0] + ala-L-glu-L [extracellular_0] → ADP [cytosol_0] + Phosphate [cytosol_0] + H+ [cytosol_0] + ala-L-glu-L [cytosol_0]
   Genes: ((kb|g.3205.peg.3989) or (kb|g.3205.peg.3400) or (kb|g.3205.peg.4357)) or (kb|g.3205.peg.4387) or ((kb|g.3205.peg.4219) or (kb|g.3205.peg.858) or (kb|g.3205.peg.3132)) or (kb|g.3205.peg.4254) or ((kb|g.3205.peg.4004) or (kb|g.3205.peg.2972))

58. L-Methionine ABC transport, EC 3.6.3.22
   H2O [cytosol_0] + ATP [cytosol_0] + L-Methionine [extracellular_0] → ADP [cytosol_0] + Phosphate [cytosol_0] + L-Methionine [cytosol_0] + H+ [cytosol_0]
   Genes: ((kb|g.3205.peg.2239) or (kb|g.3205.peg.2802)) and (kb|g.3205.peg.2871) and unknown gene

59. Xanthine ion-coupled transport, EC 2.A.40.-.-
   H+ [extracellular_0] + XAN [extracellular_0] ⇌ H+ [cytosol_0] + XAN [cytosol_0]
   Genes: (kb|g.3205.peg.4) or (kb|g.3205.peg.2427)

60. Dipeptide transport via ABC system (gly-asp), EC 3.6.3.23
   H2O [cytosol_0] + ATP [cytosol_0] + gly-asp-L [extracellular_0] → ADP [cytosol_0] + Phosphate [cytosol_0] + H+ [cytosol_0] + gly-asp-L [cytosol_0]
   Genes: ((kb|g.3205.peg.3989) or (kb|g.3205.peg.3400) or (kb|g.3205.peg.4357)) or (kb|g.3205.peg.4387) or ((kb|g.3205.peg.4219) or (kb|g.3205.peg.858) or (kb|g.3205.peg.3132)) or (kb|g.3205.peg.4254) or ((kb|g.3205.peg.4004) or (kb|g.3205.peg.2972))

61. Fucose 1-phosphate transport via phosphate antiport
   2 Phosphate [cytosol_0] + L-Fucose 1-phosphate [extracellular_0] ⇌ 2 Phosphate [extracellular_0] + L-Fucose 1-phosphate [cytosol_0]
   Genes: kb|g.3205.peg.2241

62. hexanesulfonate transport via ABC system
   H2O [cytosol_0] + ATP [cytosol_0] + hexanesulfonate [extracellular_0] → ADP [cytosol_0] + Phosphate [cytosol_0] + H+ [cytosol_0] + hexanesulfonate [cytosol_0]
   Genes: (kb|g.3205.peg.2640) and (kb|g.3205.peg.2064) and (kb|g.3205.peg.2401)

63. Na+/malate symporter
   L-Malate [extracellular_0] + Na+ [extracellular_0] ⇌ L-Malate [cytosol_0] + Na+ [cytosol_0]
   Genes: kb|g.3205.peg.4170

64. L-malate transport in via proton symport, EC 2.A.56.-.-
   H+ [extracellular_0] + L-Malate [extracellular_0] ⇌ H+ [cytosol_0] + L-Malate [cytosol_0]
   Genes: kb|g.3205.peg.4170

65. deoxyinosine transport in via proton symport
   H+ [extracellular_0] + Deoxyinosine [extracellular_0] ⇌ H+ [cytosol_0] + Deoxyinosine [cytosol_0]
   Genes: (kb|g.3205.peg.338) or (kb|g.3205.peg.496)

66. cytochrome oxidase bo3 (ubiquinol-8: 2.5 protons)
   0.5 O2 [cytosol_0] + 2.5 H+ [cytosol_0] + Ubiquinol-8 [cytosol_0] → H2O [cytosol_0] + 2.5 H+ [extracellular_0] + Ubiquinone-8 [cytosol_0]
   Genes: (kb|g.3205.peg.642) or (kb|g.3205.peg.763) or (kb|g.3205.peg.547) or (((kb|g.3205.peg.2503) or (kb|g.3205.peg.4001) or (kb|g.3205.peg.2079)) and ((kb|g.3205.peg.4180) or (kb|g.3205.peg.2460))) or unknown genes and (kb|g.3205.peg.4354)) or (unknown gene and (kb|g.3205.peg.2655) and unknown genes and (kb|g.3205.peg.2277)) or (kb|g.3205.peg.260)

67. thymidine transport in via sodium symport
   Thymidine [extracellular_0] + Na+ [extracellular_0] ⇌ Thymidine [cytosol_0] + Na+ [cytosol_0]
   Genes: kb|g.3205.peg.2681

68. Thymidine ion-coupled transport
   H+ [extracellular_0] + Thymidine [extracellular_0] ⇌ H+ [cytosol_0] + Thymidine [cytosol_0]
   Genes: (kb|g.3205.peg.338) or (kb|g.3205.peg.496)

69. Thiosulfate-ABC transport, EC 3.6.3.25, 7.3.2.d
   H2O [cytosol_0] + ATP [cytosol_0] + H2S2O3 [extracellular_0] → ADP [cytosol_0] + Phosphate [cytosol_0] + H+ [cytosol_0] + H2S2O3 [cytosol_0]
   Genes: (kb|g.3205.peg.4780) or (kb|g.3205.peg.4685)

70. PHEt6, EC 2.A.3.1.-
   L-Phenylalanine [extracellular_0] + H+ [extracellular_0] ⇌ L-Phenylalanine [cytosol_0] + H+ [cytosol_0]
   Genes: (kb|g.3205.peg.1359) and (kb|g.3205.peg.2078)

71. glycine transport in/out via proton symport, EC 2.A.3.1.-
   Glycine [extracellular_0] + H+ [extracellular_0] ⇌ Glycine [cytosol_0] + H+ [cytosol_0]
   Genes: (kb|g.3205.peg.3257) or (kb|g.3205.peg.2739) or (kb|g.3205.peg.369)

72. cytidine transport in via sodium symport
   Cytidine [extracellular_0] + Na+ [extracellular_0] ⇌ Cytidine [cytosol_0] + Na+ [cytosol_0]
   Genes: kb|g.3205.peg.2681

73. Cytidine ion-coupled transport
   H+ [extracellular_0] + Cytidine [extracellular_0] ⇌ H+ [cytosol_0] + Cytidine [cytosol_0]
   Genes: (kb|g.3205.peg.338) or (kb|g.3205.peg.496)

74. DADNt2
   H+ [extracellular_0] + Deoxyadenosine [extracellular_0] ⇌ H+ [cytosol_0] + Deoxyadenosine [cytosol_0]
   Genes: (kb|g.3205.peg.496) and (kb|g.3205.peg.338)

75. D-galactonate transport via proton symport, reversible
   H+ [extracellular_0] + D-Galactonate [extracellular_0] ⇌ H+ [cytosol_0] + D-Galactonate [cytosol_0]
   Genes: (kb|g.3205.peg.884) or (kb|g.3205.peg.2568)

76. Dipeptide transport via ABC system (ala-his), EC 3.6.3.23, 3.A.1.5.-
   H2O [cytosol_0] + ATP [cytosol_0] + Ala-His [extracellular_0] → ADP [cytosol_0] + Phosphate [cytosol_0] + H+ [cytosol_0] + Ala-His [cytosol_0]
   Genes: ((kb|g.3205.peg.3989) or (kb|g.3205.peg.3400) or (kb|g.3205.peg.4357)) or (kb|g.3205.peg.4387) or ((kb|g.3205.peg.4219) or (kb|g.3205.peg.858) or (kb|g.3205.peg.3132)) or (kb|g.3205.peg.4254) or ((kb|g.3205.peg.4004) or (kb|g.3205.peg.2972))

77. acetoacetate transport via proton symport
   H+ [extracellular_0] + Acetoacetate [extracellular_0] ⇌ H+ [cytosol_0] + Acetoacetate [cytosol_0]
   Genes: kb|g.3205.peg.1405

78. NMN permease
   Nicotinamide ribonucleotide [extracellular_0] ⇌ Nicotinamide ribonucleotide [cytosol_0]
   Genes: kb|g.3205.peg.4293

79. Gly-Leu ABC transporters, EC 3.A.1.5.-
   H2O [cytosol_0] + ATP [cytosol_0] + Gly-Leu [extracellular_0] → ADP [cytosol_0] + Phosphate [cytosol_0] + Gly-Leu [cytosol_0]
   Genes: ((kb|g.3205.peg.3989) or (kb|g.3205.peg.3400) or (kb|g.3205.peg.4357)) or (kb|g.3205.peg.4387) or ((kb|g.3205.peg.4219) or (kb|g.3205.peg.858) or (kb|g.3205.peg.3132)) or (kb|g.3205.peg.4254) or ((kb|g.3205.peg.4004) or (kb|g.3205.peg.2972))

80. L-Aspartate-ABC transport, EC 3.6.3.21
   H2O [cytosol_0] + ATP [cytosol_0] + L-Aspartate [extracellular_0] → ADP [cytosol_0] + Phosphate [cytosol_0] + L-Aspartate [cytosol_0] + H+ [cytosol_0]
   Genes: (kb|g.3205.peg.3120) and ((kb|g.3205.peg.4643) or (kb|g.3205.peg.3216)) and ((kb|g.3205.peg.4785) or (kb|g.3205.peg.3332)) and ((kb|g.3205.peg.4545) or (kb|g.3205.peg.3769))

81. Xanthosine transport via proton symport
   H+ [extracellular_0] + Xanthosine [extracellular_0] ⇌ H+ [cytosol_0] + Xanthosine [cytosol_0]
   Genes: kb|g.3205.peg.4772

82. ethanolamine transport in/out via proton symport, EC 2.A.3.5.-
   H+ [extracellular_0] + Aminoethanol [extracellular_0] ⇌ H+ [cytosol_0] + Aminoethanol [cytosol_0]
   Genes: kb|g.3205.peg.4458

83. Dipeptide transport via ABC system (ala-asp), EC 3.6.3.23, 3.A.1.5.-
   H2O [cytosol_0] + ATP [cytosol_0] + ala-L-asp-L [extracellular_0] → ADP [cytosol_0] + Phosphate [cytosol_0] + H+ [cytosol_0] + ala-L-asp-L [cytosol_0]
   Genes: ((kb|g.3205.peg.3989) or (kb|g.3205.peg.3400) or (kb|g.3205.peg.4357)) or (kb|g.3205.peg.4387) or ((kb|g.3205.peg.4219) or (kb|g.3205.peg.858) or (kb|g.3205.peg.3132)) or (kb|g.3205.peg.4254) or ((kb|g.3205.peg.4004) or (kb|g.3205.peg.2972))

84. Glucose dehydrogenase (ubiquinone-8 as acceptor)
   H2O [extracellular_0] + D-Glucose [extracellular_0] + Ubiquinone-8 [cytosol_0] → H+ [extracellular_0] + GLCN [extracellular_0] + Ubiquinol-8 [cytosol_0]
   Genes: (kb|g.3205.peg.2973) or (kb|g.3205.peg.4656)

85. D-gluconate transport via proton symport
   H+ [extracellular_0] + GLCN [extracellular_0] ⇌ H+ [cytosol_0] + GLCN [cytosol_0]
   Genes: kb|g.3205.peg.3275

86. maltohexaose transport via ABC system
   H2O [cytosol_0] + ATP [cytosol_0] + Maltohexaose [extracellular_0] → ADP [cytosol_0] + Phosphate [cytosol_0] + H+ [cytosol_0] + Maltohexaose [cytosol_0]
   Genes: (kb|g.3205.peg.1868) or (kb|g.3205.peg.1394) or ((kb|g.3205.peg.1943) or (kb|g.3205.peg.1275)) or ((kb|g.3205.peg.1641) or (kb|g.3205.peg.1624)) or ((kb|g.3205.peg.3523) or (kb|g.3205.peg.1582) or (kb|g.3205.peg.3143) or (kb|g.3205.peg.1556))

87. L-Proline-ABC transport, EC 3.6.3.22
   H2O [cytosol_0] + ATP [cytosol_0] + L-Proline [extracellular_0] → ADP [cytosol_0] + Phosphate [cytosol_0] + H+ [cytosol_0] + L-Proline [cytosol_0]
   Genes: (kb|g.3205.peg.1032) or (kb|g.3205.peg.1370)

88. PIt6, EC 2.A.20.-.-
   Phosphate [cytosol_0] + H+ [cytosol_0] → Phosphate [extracellular_0] + H+ [extracellular_0]
   Genes: (kb|g.3205.peg.3819) or (kb|g.3205.peg.3914)

89. D-xylose transport in via proton symport
   H+ [extracellular_0] + Xylose [extracellular_0] ⇌ H+ [cytosol_0] + Xylose [cytosol_0]
   Genes: (unknown gene and (kb|g.3205.peg.1602)) or (kb|g.3205.peg.2892) or ((kb|g.3205.peg.3711) or (kb|g.3205.peg.372))

90. Taurine-ABC transport, EC 3.6.3.36, 3.A.1.17.-
   H2O [cytosol_0] + ATP [cytosol_0] + Taurine [extracellular_0] → ADP [cytosol_0] + Phosphate [cytosol_0] + H+ [cytosol_0] + Taurine [cytosol_0]
   Genes: (kb|g.3205.peg.537) or (kb|g.3205.peg.657) or (kb|g.3205.peg.774) or ((kb|g.3205.peg.2640) and (kb|g.3205.peg.2064) and (kb|g.3205.peg.2401))

91. Putrescine transport in via proton symport
   H+ [extracellular_0] + Putrescine [extracellular_0] → H+ [cytosol_0] + Putrescine [cytosol_0]
   Genes: kb|g.3205.peg.3568

92. putrescine/ornithine antiporter
   Ornithine [cytosol_0] + Putrescine [extracellular_0] ⇌ Ornithine [extracellular_0] + Putrescine [cytosol_0]
   Genes: kb|g.3205.peg.3568

93. L-Ornithine-ABC transport, EC 3.6.3.21
   H2O [cytosol_0] + ATP [cytosol_0] + Ornithine [extracellular_0] → ADP [cytosol_0] + Phosphate [cytosol_0] + Ornithine [cytosol_0] + H+ [cytosol_0]
   Genes: kb|g.3205.peg.1657

94. arginine/ornithine antiporter
   L-Arginine [extracellular_0] + Ornithine [cytosol_0] ⇌ L-Arginine [cytosol_0] + Ornithine [extracellular_0]
   Genes: (kb|g.3205.peg.1966) or (kb|g.3205.peg.1212) or (kb|g.3205.peg.3189)

95. Dipeptide transport via ABC system (ala-gln), EC 3.6.3.23, 3.A.1.5.-
   H2O [cytosol_0] + ATP [cytosol_0] + Ala-Gln [extracellular_0] → ADP [cytosol_0] + Phosphate [cytosol_0] + H+ [cytosol_0] + Ala-Gln [cytosol_0]
   Genes: ((kb|g.3205.peg.3989) or (kb|g.3205.peg.3400) or (kb|g.3205.peg.4357)) or (kb|g.3205.peg.4387) or ((kb|g.3205.peg.4219) or (kb|g.3205.peg.858) or (kb|g.3205.peg.3132)) or (kb|g.3205.peg.4254) or ((kb|g.3205.peg.4004) or (kb|g.3205.peg.2972))

96. L-Isoleucine-ABC transport, EC 3.6.3.22
   H2O [cytosol_0] + ATP [cytosol_0] + L-Isoleucine [extracellular_0] → ADP [cytosol_0] + Phosphate [cytosol_0] + H+ [cytosol_0] + L-Isoleucine [cytosol_0]
   Genes: (kb|g.3205.peg.3171) or (kb|g.3205.peg.3515) or (kb|g.3205.peg.3131) or (kb|g.3205.peg.3376) or (kb|g.3205.peg.3322)

97. Branched chain amino acid:H+ symporter (Isoleucine)
   H+ [extracellular_0] + L-Isoleucine [extracellular_0] ⇌ H+ [cytosol_0] + L-Isoleucine [cytosol_0]
   Genes: kb|g.3205.peg.871

98. L-alanine transport in via proton symport
   L-Alanine [extracellular_0] + H+ [extracellular_0] ⇌ L-Alanine [cytosol_0] + H+ [cytosol_0]
   Genes: kb|g.3205.peg.369

99. PIt8, EC 2.A.58.-.-
   Phosphate [extracellular_0] + 3 Na+ [extracellular_0] ⇌ Phosphate [cytosol_0] + 3 Na+ [cytosol_0]
   Genes: kb|g.3205.peg.1303

100. D-Glucose-ABC transport, EC 7.5.2.-
   H2O [cytosol_0] + ATP [cytosol_0] + D-Glucose [extracellular_0] → ADP [cytosol_0] + Phosphate [cytosol_0] + D-Glucose [cytosol_0] + H+ [cytosol_0]
   Genes: kb|g.3205.peg.601

101. Ammonia transport via diffusion
   NH3 [extracellular_0] ⇌ NH3 [cytosol_0]
   Genes: kb|g.3205.peg.681

102. L-Arabinose-ABC transport
   H2O [cytosol_0] + ATP [cytosol_0] + L-Arabinose [extracellular_0] → ADP [cytosol_0] + Phosphate [cytosol_0] + H+ [cytosol_0] + L-Arabinose [cytosol_0]
   Genes: (kb|g.3205.peg.3637) or (kb|g.3205.peg.3205) or (kb|g.3205.peg.3046) or (kb|g.3205.peg.601)

Subsystem: Transport